One subsystem of Lactobacillus gasseri SJ-9E-US (Tjmoutinho/Lactobacillus), a genome-scale metabolic model of Lactobacillus gasseri: 3 reactions and 1 gene.
The model file names no subsystems; reactions are grouped by the subsystem or pathway that their identifiers have in BiGG, VMH, KEGG or MetaCyc, so a group may be only a fragment of its pathway.

- NAD + 4-Hydroxy-5-phenyltetrahydro-1,3-oxazin-2-one ⇌ NADH + H+ + 5-Phenyl-1,3-oxazinane-2,4-dione in the cytosol. 4-hydroxy-5-phenyltetrahydro-1,3-oxazin-2-one:NAD+ oxidoreductase (EC 1.1.1.1), encoded by 575603_._3_._peg_._937.
- NADH + H+ + Aldophosphamide ⇌ NAD + Alcophosphamide in the cytosol. alcophosphamide:NAD+ oxidoreductase (EC 1.1.1.1), encoded by 575603_._3_._peg_._937.
- NAD + 2-Phenyl-1,3-propanediol monocarbamate ⇌ NADH + H+ + 3-Carbamoyl-2-phenylpropionaldehyde in the cytosol. 2-phenyl-1,3-propanediol monocarbamate:NAD+ oxidoreductase (EC 1.1.1.1), encoded by 575603_._3_._peg_._937.

Subsystem: Drug metabolism - cytochrome P450